Cardiolipin Biosynthesis CL(i-12:0/i-20:0/i-19:0/i-12:0) (SMP0053886, PW054794)

Organism: Homo sapiens
Category: Disease

Description:
Cardiolipin (CL) is an important component of the inner mitochondrial membrane where it constitutes about 20% of the total lipid composition. It is essential for the optimal function of numerous enzymes that are involved in mitochondrial energy metabolism. (Wikipedia) Cardiolipin biosynthesis occurs mainly in the mitochondria, but there also exists an alternative synthesis route for CDP-diacylglycerol that takes place in the endoplasmic reticulum. This second route may supplement this pathway. All membrane-localized enzymes are coloured dark green in the image. First, dihydroxyacetone phosphate (or glycerone phosphate) from glycolysis is used by the cytosolic enzyme glycerol-3-phosphate dehydrogenase [NAD(+)] to synthesize sn-glycerol 3-phosphate. Second, the mitochondrial outer membrane enzyme glycerol-3-phosphate acyltransferase esterifies an acyl-group to the sn-1 position of sn-glycerol 3-phosphate to form 1-acyl-sn-glycerol 3-phosphate (lysophosphatidic acid or LPA). Third, the enzyme 1-acyl-sn-glycerol-3-phosphate acyltransferase converts LPA into phosphatidic acid (PA or 1,2-diacyl-sn-glycerol 3-phosphate) by esterifying an acyl-group to the sn-2 position of the glycerol backbone. PA is then transferred to the inner mitochondrial membrane to continue cardiolipin synthesis. Fourth, magnesium-dependent phosphatidate cytidylyltransferase catalyzes the conversion of PA into CDP-diacylglycerol. Fifth, CDP-diacylglycerol--glycerol-3-phosphate 3-phosphatidyltransferase synthesizes phosphatidylglycerophosphate (PGP). Sixth, phosphatidylglycerophosphatase and protein-tyrosine phosphatase dephosphorylates PGP to form phosphatidylglycerol (PG). Last, cardiolipin synthase catalyzes the synthesis of cardiolipin by transferring a phosphatidyl group from a second CDP-diacylglycerol to PG. It requires a divalent metal cation cofactor. Newly synthesized cardiolipins undergo remodeling, a process carried out by the enzyme tafazzin. A mutated tafazzin gene disrupts this post-synthetic remodeling and causes Barth syndrome (BTHS), an X-linked human disease (PMID: 16973164). BTHS patients seem to lack acyl specificity and consequently, many potential cardiolipin species can exist (PMID: 16226238).

Proteins:
Phosphatidate cytidylyltransferase 2 (CDS2, O95674); Cardiolipin synthase (CRLS1, Q9UJA2); CDP-diacylglycerol--glycerol-3-phosphate 3-phosphatidyltransferase, mitochondrial (PGS1, Q32NB8); Glycerol-3-phosphate acyltransferase 1, mitochondrial (GPAM, Q9HCL2); Glycerol-3-phosphate dehydrogenase [NAD(+)], cytoplasmic (GPD1, P21695); Phosphatidylglycerophosphatase and protein-tyrosine phosphatase 1 (PTPMT1, Q8WUK0); 1-acyl-sn-glycerol-3-phosphate acyltransferase epsilon (AGPAT5, Q9NUQ2)

Metabolites:
CDP-DG(i-12:0/i-20:0); CDP-DG(i-19:0/i-12:0); CL(i-12:0/i-20:0/i-19:0/i-12:0); Coenzyme A; Cytidine monophosphate; Cytidine triphosphate; Dihydroxyacetone phosphate; Glycerol 3-phosphate; Hydrogen Ion; Isododecanoyl-CoA; Isoeicosanoyl-CoA; LPA(i-12:0/0:0); NAD; NADH; PA(i-12:0/i-20:0); PG(i-12:0/i-20:0); PGP(i-12:0/i-20:0); Phosphate; Pyrophosphate; Water

Reactions and transport:
1. NADH + Dihydroxyacetone phosphate + Hydrogen Ion => NAD + Glycerol 3-phosphate; enzyme: Glycerol-3-phosphate dehydrogenase [NAD(+)], cytoplasmic (GPD1)
2. Isododecanoyl-CoA + Glycerol 3-phosphate => Coenzyme A + LPA(i-12:0/0:0); enzyme: Glycerol-3-phosphate acyltransferase 1, mitochondrial (GPAM)
3. LPA(i-12:0/0:0) + Isoeicosanoyl-CoA => Coenzyme A + PA(i-12:0/i-20:0); enzyme: 1-acyl-sn-glycerol-3-phosphate acyltransferase epsilon (AGPAT5)
4. Cytidine triphosphate + PA(i-12:0/i-20:0) => CDP-DG(i-12:0/i-20:0) + Pyrophosphate; enzyme: Phosphatidate cytidylyltransferase 2 (CDS2); EC 2.7.7.41
5. CDP-DG(i-12:0/i-20:0) + Glycerol 3-phosphate => Cytidine monophosphate + PGP(i-12:0/i-20:0); enzyme: CDP-diacylglycerol--glycerol-3-phosphate 3-phosphatidyltransferase, mitochondrial (PGS1); EC 2.7.8.5
6. Water + PGP(i-12:0/i-20:0) => Phosphate + PG(i-12:0/i-20:0); enzyme: Phosphatidylglycerophosphatase and protein-tyrosine phosphatase 1 (PTPMT1)
7. CDP-DG(i-19:0/i-12:0) + PG(i-12:0/i-20:0) => Cytidine monophosphate + CL(i-12:0/i-20:0/i-19:0/i-12:0); enzyme: Cardiolipin synthase (CRLS1)

Linked pathways:
Glycolysis via Dihydroxyacetone phosphate

References:
PMID 16678169, PMID 21173190, PMID 22409430, PMID 18238778, PMID 16460752, PMID 24549054, PMID 7772607, PMID 14702039, PMID 17974005